Cardiolipin Biosynthesis CL(18:0/18:2(9Z,12Z)/18:1(9Z)/18:1(11Z)) (SMP0078415, PW079431)

Organism: Bos taurus
Category: Metabolic

Summary:
Cardiolipin (CL) is an important component of the inner mitochondrial membrane where it constitutes about 20% of the total lipid composition. It is essential for the optimal function of numerous enzymes that are involved in mitochondrial energy metabolism. (Wikipedia) Cardiolipin biosynthesis occurs mainly in the mitochondria, but there also exists an alternative synthesis route for CDP-diacylglycerol that takes place in the endoplasmic reticulum. This second route may supplement this pathway. All membrane-localized enzymes are coloured dark green in the image. First, dihydroxyacetone phosphate (or glycerone phosphate) from glycolysis is used by the cytosolic enzyme glycerol-3-phosphate dehydrogenase [NAD(+)] to synthesize sn-glycerol 3-phosphate. Second, the mitochondrial outer membrane enzyme glycerol-3-phosphate acyltransferase esterifies an acyl-group to the sn-1 position of sn-glycerol 3-phosphate to form 1-acyl-sn-glycerol 3-phosphate (lysophosphatidic acid or LPA). Third, the enzyme 1-acyl-sn-glycerol-3-phosphate acyltransferase converts LPA into phosphatidic acid (PA or 1,2-diacyl-sn-glycerol 3-phosphate) by esterifying an acyl-group to the sn-2 position of the glycerol backbone. PA is then transferred to the inner mitochondrial membrane to continue cardiolipin synthesis. Fourth, magnesium-dependent phosphatidate cytidylyltransferase catalyzes the conversion of PA into CDP-diacylglycerol. Fifth, CDP-diacylglycerol--glycerol-3-phosphate 3-phosphatidyltransferase synthesizes phosphatidylglycerophosphate (PGP). Sixth, phosphatidylglycerophosphatase and protein-tyrosine phosphatase dephosphorylates PGP to form phosphatidylglycerol (PG). Last, cardiolipin synthase catalyzes the synthesis of cardiolipin by transferring a phosphatidyl group from a second CDP-diacylglycerol to PG. It requires a divalent metal cation cofactor.

Steps:
1. NADH + Dihydroxyacetone phosphate + Hydrogen Ion => NAD + Glycerol 3-phosphate; catalysed by Glycerol-3-phosphate dehydrogenase [NAD(+)], cytoplasmic (GPD1)
2. Stearoyl-CoA + Glycerol 3-phosphate => Coenzyme A + LPA(18:0/0:0); catalysed by Dihydroxyacetone phosphate acyltransferase (GNPAT)
3. Linoleoyl-CoA + LPA(18:0/0:0) => Coenzyme A + PA(18:0/18:2(9Z,12Z)); catalysed by 1-acyl-sn-glycerol-3-phosphate acyltransferase delta (AGPAT4)
4. Transport: PA(18:0/18:2(9Z,12Z)) [Mitochondrial Outer Membrane] => PA(18:0/18:2(9Z,12Z)) [Mitochondrial Inner Membrane]
5. Cytidine triphosphate + PA(18:0/18:2(9Z,12Z)) => CDP-DG(18:0/18:2(9Z,12Z)) + Pyrophosphate; catalysed by Phosphatidate cytidylyltransferase 2 (CDS2); EC 2.7.7.41
6. CDP-DG(18:0/18:2(9Z,12Z)) + Glycerol 3-phosphate => Cytidine monophosphate + PGP(18:0/18:2(9Z,12Z)); catalysed by CDP-diacylglycerol--glycerol-3-phosphate 3-phosphatidyltransferase, mitochondrial (PGS1); EC 2.7.8.5
7. Water + PGP(18:0/18:2(9Z,12Z)) => PG(18:0/18:2(9Z,12Z)) + Phosphate; catalysed by Protein tyrosine phosphatase, mitochondrial 1 (PTPMT1)
8. PG(18:0/18:2(9Z,12Z)) + CDP-DG(18:1(9Z)/18:1(11Z)) => Cytidine monophosphate + CL(18:0/18:2(9Z,12Z)/18:1(9Z)/18:1(11Z)); catalysed by CRLS1 protein (CRLS1)

Linked pathways:
Glycolysis via Dihydroxyacetone phosphate

Proteins:
Glycerol-3-phosphate dehydrogenase [NAD(+)], cytoplasmic (GPD1, Q5EA88); Phosphatidate cytidylyltransferase 2 (CDS2, A0JNC1); Dihydroxyacetone phosphate acyltransferase (GNPAT, A4IF87); CDP-diacylglycerol--glycerol-3-phosphate 3-phosphatidyltransferase, mitochondrial (PGS1, Q2KJ28); CRLS1 protein (CRLS1, A5PJS7); Protein tyrosine phosphatase, mitochondrial 1 (PTPMT1, Q2NKZ7); 1-acyl-sn-glycerol-3-phosphate acyltransferase delta (AGPAT4, Q5E9R2)

Metabolites:
CDP-DG(18:0/18:2(9Z,12Z)); CDP-DG(18:1(9Z)/18:1(11Z)); CL(18:0/18:2(9Z,12Z)/18:1(9Z)/18:1(11Z)); Coenzyme A; Cytidine monophosphate; Cytidine triphosphate; Dihydroxyacetone phosphate; Glycerol 3-phosphate; Hydrogen Ion; LPA(18:0/0:0); Linoleoyl-CoA; NAD; NADH; PA(18:0/18:2(9Z,12Z)); PG(18:0/18:2(9Z,12Z)); PGP(18:0/18:2(9Z,12Z)); Phosphate; Pyrophosphate; Stearoyl-CoA; Water